# Cardiolipin Biosynthesis CL(22:5(7Z,10Z,13Z,16Z,19Z)/18:1(9Z)/18:2(9Z,12Z)/18:2(9Z,12Z)) (SMP0241484)

Organism: Homo sapiens
Category: Metabolite Pathway / Metabolic

## Description
Cardiolipin (CL) is an important component of the inner mitochondrial membrane where it constitutes about 20% of the total lipid composition. It is essential for the optimal function of numerous enzymes that are involved in mitochondrial energy metabolism (Wikipedia). Cardiolipin biosynthesis occurs mainly in the mitochondria, but there also exists an alternative synthesis route for CDP-diacylglycerol that takes place in the endoplasmic reticulum. This second route may supplement this pathway. All membrane-localized enzymes are coloured dark green in the image. First, dihydroxyacetone phosphate (or glycerone phosphate) from glycolysis is used by the cytosolic enzyme glycerol-3-phosphate dehydrogenase [NAD(+)] to synthesize sn-glycerol 3-phosphate. Second, the mitochondrial outer membrane enzyme glycerol-3-phosphate acyltransferase esterifies an acyl-group to the sn-1 position of sn-glycerol 3-phosphate to form 1-acyl-sn-glycerol 3-phosphate (lysophosphatidic acid or LPA). Third, the enzyme 1-acyl-sn-glycerol-3-phosphate acyltransferase converts LPA into phosphatidic acid (PA or 1,2-diacyl-sn-glycerol 3-phosphate) by esterifying an acyl-group to the sn-2 position of the glycerol backbone. PA is then transferred to the inner mitochondrial membrane to continue cardiolipin synthesis. Fourth, magnesium-dependent phosphatidate cytidylyltransferase catalyzes the conversion of PA into CDP-diacylglycerol. Fifth, CDP-diacylglycerol--glycerol-3-phosphate 3-phosphatidyltransferase synthesizes phosphatidylglycerophosphate (PGP). Sixth, phosphatidylglycerophosphatase and protein-tyrosine phosphatase dephosphorylates PGP to form phosphatidylglycerol (PG). Last, cardiolipin synthase catalyzes the synthesis of cardiolipin by transferring a phosphatidyl group from a second CDP-diacylglycerol to PG. It requires a divalent metal cation cofactor.

## Reactions among these elements
1. Dihydroxyacetone phosphate + NADH => Glycerol 3-phosphate + NAD; catalysed by Glycerol-3-phosphate dehydrogenase [NAD(+)], cytoplasmic (GPD1)
2. Clupanodonoyl-CoA + Glycerol 3-phosphate => Coenzyme A + LysoPA(22:5(7Z,10Z,13Z,16Z,19Z)/0:0); catalysed by Glycerol-3-phosphate acyltransferase (GPAM)
3. LysoPA(22:5(7Z,10Z,13Z,16Z,19Z)/0:0) + Oleoyl-CoA => PA(22:5(7Z,10Z,13Z,16Z,19Z)/18:1(9Z)) + Coenzyme A; catalysed by 1-Acyl-sn-glycerol-3-phosphate acyltransferase epsilon (AGPAT5)
4. Cytidine triphosphate + PA(22:5(7Z,10Z,13Z,16Z,19Z)/18:1(9Z)) => Pyrophosphate + CDP-DG(22:5(7Z,10Z,13Z,16Z,19Z)/18:1(9Z)); catalysed by Phosphatidate cytidylyltransferase 2 (CDS2)
5. CDP-DG(22:5(7Z,10Z,13Z,16Z,19Z)/18:1(9Z)) + Glycerol 3-phosphate => PGP(22:5(7Z,10Z,13Z,16Z,19Z)/18:1(9Z)) + Cytidine monophosphate; catalysed by CDP-diacylglycerol--glycerol-3-phosphate 3-phosphatidyltransferase, mitochondrial (PGS1)

## Proteins
Glycerol-3-phosphate dehydrogenase [NAD(+)], cytoplasmic (GPD1, P21695); 1-Acyl-sn-glycerol-3-phosphate acyltransferase epsilon (AGPAT5, Q9NUQ2); Phosphatidate cytidylyltransferase 2 (CDS2, O95674); CDP-diacylglycerol--glycerol-3-phosphate 3-phosphatidyltransferase, mitochondrial (PGS1, Q32NB8); Phosphatidylglycerophosphatase and protein-tyrosine phosphatase 1 (PTPMT1, Q8WUK0); Cardiolipin synthase (CRLS1, Q9UJA2); Glycerol-3-phosphate acyltransferase

## Genes in the diagram
GPAM

## Metabolites
CDP-DG(18:2(9Z,12Z)/18:2(9Z,12Z)); CDP-DG(22:5(7Z,10Z,13Z,16Z,19Z)/18:1(9Z)); Clupanodonoyl-CoA; Coenzyme A; Cytidine monophosphate; Cytidine triphosphate; Dihydroxyacetone phosphate; Glycerol 3-phosphate; Hydrogen Ion; LysoPA(22:5(7Z,10Z,13Z,16Z,19Z)/0:0); NAD; NADH; Oleoyl-CoA; PA(22:5(7Z,10Z,13Z,16Z,19Z)/18:1(9Z)); PG(16:0/16:0); PGP(22:5(7Z,10Z,13Z,16Z,19Z)/18:1(9Z)); Phosphate; Pyrophosphate; Water

## References
PMID 16678169, PMID 21173190, PMID 22409430, PMID 18238778, PMID 16460752, PMID 24549054, PMID 7772607, PMID 14702039, PMID 17974005